iCyn731 (Fxe/biomodels): Fatty acid elongation
Organism: an organism or community that the file does not name
22 reactions and 4 genes.
The model file names no subsystems; reactions are grouped by the subsystem or pathway that their identifiers have in BiGG, VMH, KEGG or MetaCyc, so a group may be only a fragment of its pathway.

1. Hexanoyl-CoA:acetyl-CoA C-acyltransferase, EC 2.3.1.16
   Acetyl-CoA + Hexanoyl-CoA <-> CoA + 3-Oxooctanoyl-CoA  (cytosol)
   Genes: Cyan7425_3064 or Cyan7425_4054

2. (S)-Hydroxyoctanoyl-CoA:NAD+ oxidoreductase, EC 1.1.1.35
   NAD + (S)-Hydroxyoctanoyl-CoA <-> NADH + H+ + 3-Oxooctanoyl-CoA  (cytosol)
   Genes: Cyan7425_3065

3. Decanoyl-CoA:acetyl-CoA C-acyltransferase, EC 2.3.1.16
   Acetyl-CoA + Decanoyl-CoA <-> CoA + 3-Oxododecanoyl-CoA  (cytosol)
   Genes: Cyan7425_3064 or Cyan7425_4054

4. (S)-3-Hydroxydodecanoyl-CoA:NAD+ oxidoreductase, EC 1.1.1.35
   NAD + (S)-3-Hydroxydodecanoyl-CoA <-> NADH + H+ + 3-Oxododecanoyl-CoA  (cytosol)
   Genes: Cyan7425_3065

5. myristoyl-CoA:acetylCoA C-myristoyltransferase, EC 2.3.1.16
   Acetyl-CoA + Myristoyl-CoA <-> CoA + 3-Oxopalmitoyl-CoA  (cytosol)
   Genes: Cyan7425_3064 or Cyan7425_4054

6. (S)-3-Hydroxyhexadecanoyl-CoA:NAD+ oxidoreductase, EC 1.1.1.35
   NAD + (S)-3-Hydroxyhexadecanoyl-CoA <-> NADH + H+ + 3-Oxopalmitoyl-CoA  (cytosol)
   Genes: Cyan7425_3065

7. Octanoyl-CoA:acetyl-CoA C-acyltransferase, EC 2.3.1.16
   Acetyl-CoA + Octanoyl-CoA <-> CoA + 3-Oxodecanoyl-CoA  (cytosol)
   Genes: Cyan7425_3064 or Cyan7425_4054

8. (S)-Hydroxydecanoyl-CoA:NAD+ oxidoreductase, EC 1.1.1.35
   NAD + (S)-Hydroxydecanoyl-CoA <-> NADH + H+ + 3-Oxodecanoyl-CoA  (cytosol)
   Genes: Cyan7425_3065

9. Acetyl-CoA:acetyl-CoA C-acetyltransferase, EC 2.3.1.16
   Acetyl-CoA + Butyryl-CoA <-> CoA + 3-Oxohexanoyl-CoA  (cytosol)
   Genes: Cyan7425_3064 or Cyan7425_4054

10. (S)-Hydroxyhexanoyl-CoA:NAD+ oxidoreductase, EC 1.1.1.35
   NAD + (S)-Hydroxyhexanoyl-CoA <-> NADH + H+ + 3-Oxohexanoyl-CoA  (cytosol)
   Genes: Cyan7425_3065

11. Acyl-CoA:acetyl-CoA C-acyltransferase, EC 2.3.1.16
   Acetyl-CoA + Acyl-CoA <-> CoA + 3-Oxoacyl-CoA  (cytosol)
   Genes: Cyan7425_3064 or Cyan7425_4054

12. (3S)-3-Hydroxyacyl-CoA:NAD+ oxidoreductase, EC 1.1.1.35
   NAD + (S)-3-Hydroxyacyl-CoA <-> NADH + H+ + 3-Oxoacyl-CoA  (cytosol)
   Genes: Cyan7425_3065

13. (3R)-3-Hydroxyacyl-CoA:NADP+ oxidoreductase, EC 1.1.1.36
   NADP + (R)-3-Hydroxyacyl-CoA <-> H+ + NADPH + 3-Oxoacyl-CoA  (cytosol)
   Genes: Cyan7425_4055

14. Lauroyl-CoA:acetyl-CoA C-acyltransferase, EC 2.3.1.16
   Acetyl-CoA + Lauroyl-CoA <-> CoA + 3-Oxotetradecanoyl-CoA  (cytosol)
   Genes: Cyan7425_3064 or Cyan7425_4054

15. (S)-3-Hydroxytetradecanoyl-CoA:NAD+ oxidoreductase, EC 1.1.1.35
   NAD + (S)-3-Hydroxytetradecanoyl-CoA <-> NADH + H+ + 3-Oxotetradecanoyl-CoA  (cytosol)
   Genes: Cyan7425_3065

16. (S)-Hydroxyhexanoyl-CoA hydro-lyase, EC 4.2.1.17
   (S)-Hydroxyhexanoyl-CoA <-> H2O + (2E)-Hexenoyl-CoA  (cytosol)
   Genes: Cyan7425_3065

17. (S)-Hydroxyoctanoyl-CoA hydro-lyase, EC 4.2.1.17
   (S)-Hydroxyoctanoyl-CoA <-> H2O + (2E)-Octenoyl-CoA  (cytosol)
   Genes: Cyan7425_3065

18. (S)-Hydroxydecanoyl-CoA hydro-lyase, EC 4.2.1.17
   (S)-Hydroxydecanoyl-CoA <-> H2O + (2E)-Decenoyl-CoA  (cytosol)
   Genes: Cyan7425_3065

19. (S)-3-Hydroxytetradecanoyl-CoA hydro-lyase, EC 4.2.1.17
   (S)-3-Hydroxytetradecanoyl-CoA <-> H2O + (2E)-Tetradecenoyl-CoA  (cytosol)
   Genes: Cyan7425_3065

20. (S)-3-Hydroxyhexadecanoyl-CoA hydro-lyase, EC 4.2.1.17
   (S)-3-Hydroxyhexadecanoyl-CoA <-> H2O + (2E)-Hexadecenoyl-CoA  (cytosol)
   Genes: Cyan7425_3065

21. (S)-3-Hydroxydodecanoyl-CoA hydro-lyase, EC 4.2.1.17
   (S)-3-Hydroxydodecanoyl-CoA <-> H2O + (2E)-Dodecenoyl-CoA  (cytosol)
   Genes: Cyan7425_3065

22. (3S)-3-Hydroxyacyl-CoA hydro-lyase, EC 4.2.1.17
   (S)-3-Hydroxyacyl-CoA <-> H2O + trans-2-Enoyl-CoA  (cytosol)
   Genes: Cyan7425_3065

Genes: Cyan7425_3064, Cyan7425_4054, Cyan7425_3065, Cyan7425_4055